One subsystem of 657317.3 (emmamglass/PATHGENN), a genome-scale metabolic model of Agathobacter rectalis M104/1: 3 reactions and 1 gene.
The model file names no subsystems; reactions are grouped by the subsystem or pathway that their identifiers have in BiGG, VMH, KEGG or MetaCyc, so a group may be only a fragment of its pathway.

1. (-)-Limonene,NADPH:oxygen oxidoreductase (6-hydroxylating), EC 1.14.13.48
   Limonene + NADPH + O2 + H+ => (-)-trans-Carveol + H2O + NADP  (cytosol)
   Genes: ag:AAC25032

2. Carveol Dehydrogenase, EC 1.1.1.243
   NADP + (-)-trans-Carveol <=> Carvol + NADPH + H+  (cytosol)
   Genes: ag:AAC25032

3. (-)-Limonene,NADPH:oxygen oxidoreductase (7-hydroxylating), EC 1.14.13.49
   NADPH + O2 + H+ + Limonene => Perillyl alcohol + H2O + NADP  (cytosol)
   Genes: ag:AAC25032

Subsystem: Monoterpenoid biosynthesis